Reactions with no subsystem in Mycobacterium vanbaalenii (strain DSM 7251 / PYR-1) (part 9 of 9)
Subsystem of Path2Models BMID000000141442, a genome-scale metabolic model of Mycobacterium vanbaalenii (strain DSM 7251 / PYR-1). It holds 1031 reactions and 898 genes.

902. MNXR62049_i, EC 1.9.6.1
   nitrite + ferricytochrome ⇌ nitrate + ferrocytochrome  (intracellular)
   Genes: MetaCyc_GIWR_4583_MONOMER or MetaCyc_GIWR_4585_MONOMER

903. MNXR54908_i
   H(+) + (S)-lactate + GTP ⇌ H(+) + (2S)-2-phospholactate + GDP(2-)  (intracellular)

904. MNXR63988_i, EC 1.17.4.-
   H2O + dGDP + an oxidized NrdH glutaredoxin-like protein ⇌ GDP(2-) + a reduced NrdH glutaredoxin-like protein  (intracellular)

905. MNXR62119_i, EC 1.17.4.-
   CDP + an oxidized NrdH glutaredoxin-like protein ⇌ H2O + dCDP + a reduced NrdH glutaredoxin-like protein  (intracellular)

906. MNXR63986_i, EC 1.17.4.-
   UDP + a reduced NrdH glutaredoxin-like protein ⇌ H2O + dUDP + an oxidized NrdH glutaredoxin-like protein  (intracellular)

907. MNXR63987_i, EC 1.17.4.-
   H2O + dADP + an oxidized NrdH glutaredoxin-like protein ⇌ ADP + a reduced NrdH glutaredoxin-like protein  (intracellular)

908. MNXR62520_i, EC 2.4.1.270
   H(+) + 2-O-(alpha-D-glucopyranosyl)-3-O-phospho-D-glycerate + GDP-alpha-D-mannose ⇌ H(+) + GDP(2-) + 2-[2-O-(α-D-mannopyranosyl)-α-D-glucopyranosyl]-3-phospho-D-glycerate  (intracellular)

909. MNXR37496_i, EC 3.1.3.-
   H2O + 2-[2-O-(α-D-mannopyranosyl)-α-D-glucopyranosyl]-3-phospho-D-glycerate ⇌ 2-[2-O-(α-D-mannopyranosyl)-α-D-glucopyranosyl]-D-glycerate + phosphate  (intracellular)

910. MNXR55552_i, EC 2.7.6.5
   H(+) + guanosine 3',5'-bis(diphosphate) + AMP ⇌ ATP + GDP(2-)  (intracellular)
   Genes: MetaCyc_GIWR_2605_MONOMER

911. MNXR61585_i, EC 2.4.1.57
   H(+) + 1-phosphatidyl-myo-inositol 2-mannose + GDP(2-) ⇌ a 1-phosphatidyl-1D-myo-inositol + GDP-alpha-D-mannose  (intracellular)
   Genes: MetaCyc_GIWR_2580_MONOMER

912. MNXR61591_i, EC 2.4.1.83
   H(+) + a dolichyl phosphate + GDP-alpha-D-mannose ⇌ GDP(2-) + a dolichyl β-D-mannosyl phosphate  (intracellular)
   Genes: MetaCyc_GIWR_3443_MONOMER

913. MNXR23192_i
   H(+) + HSO(3)(-) ⇌ HSO(3)(-)  (intracellular)

914. 3-isopropylmalate dehydratase (MNXR6217_i), EC 4.2.1.33
   (2S)-2-isopropylmalate(2-) ⇌ (2R,3S)-3-isopropylmalate(2-)  (intracellular)
   Genes: Mvan_2135 or Mvan_2136 or MetaCyc_GIWR_2149_MONOMER or MetaCyc_GIWR_2150_MONOMER

915. MNXR24489_i
   a cis-docos-3-enoyl-[acp] ⇌ a trans-docos-2-enoyl-[acp]  (intracellular)

916. MNXR61838_i, EC 5.99.1.3
   ATP + double-stranded DNA ⇌ a negatively supercoiled DNA + ADP + phosphate  (intracellular)
   Genes: MetaCyc_GIWR_7_MONOMER or MetaCyc_GIWR_5956_MONOMER or MetaCyc_GIWR_6_MONOMER or MetaCyc_GIWR_5955_MONOMER

917. MNXR20040_i, EC 5.99.1.2
   a negatively supercoiled DNA ⇌ a relaxed DNA  (intracellular)
   Genes: MetaCyc_GIWR_5956_MONOMER or MetaCyc_GIWR_5446_MONOMER

918. MNXR20475_i, EC 2.7.1.95
   H(+) + a kanamycin-3-phosphate + ADP ⇌ kanamycins + ATP  (intracellular)
   Genes: MetaCyc_GIWR_1879_MONOMER or MetaCyc_GIWR_1901_MONOMER or MetaCyc_GIWR_2028_MONOMER or MetaCyc_GIWR_2040_MONOMER or MetaCyc_GIWR_2242_MONOMER or MetaCyc_GIWR_2303_MONOMER or MetaCyc_GIWR_3399_MONOMER or MetaCyc_GIWR_3458_MONOMER or MetaCyc_GIWR_4236_MONOMER or MetaCyc_GIWR_5625_MONOMER or MetaCyc_GIWR_5657_MONOMER or MetaCyc_GIWR_5680_MONOMER or MetaCyc_GIWR_5872_MONOMER

919. MNXR49662_i, EC 3.2.1.4
   cellodextrin ⇌ cellulose + H2O  (intracellular)
   Genes: MetaCyc_GIWR_671_MONOMER or MetaCyc_GIWR_1258_MONOMER or MetaCyc_GIWR_2109_MONOMER or MetaCyc_GIWR_2697_MONOMER or MetaCyc_GIWR_2757_MONOMER or MetaCyc_GIWR_5894_MONOMER

920. MNXR61653_i, EC 3.1.26.11
   H2O + a tRNA precursor ⇌ mature tRNA + a single-stranded oligoribonucleotide  (intracellular)
   Genes: MetaCyc_GIWR_3938_MONOMER or MetaCyc_GIWR_5856_MONOMER

921. RXN-13908
   10-formyltetrahydrofolate-4a-carbinolamine: C20H21N7O8 ⇌ q-10-formyldihydrofolate: C20H19N7O7 + H2O  (intracellular)
   Genes: MetaCyc_GIWR_4589_MONOMER

922. MNXR63918_i, EC 3.1.2.-
   H2O + 3-trans,5-cis-tetradecadienoyl-CoA ⇌ H(+) + CoA + 3-trans,5-cis-tetradecadienoate  (intracellular)
   Genes: MetaCyc_GIWR_1014_MONOMER or MetaCyc_GIWR_2212_MONOMER or MetaCyc_GIWR_2264_MONOMER or MetaCyc_GIWR_2843_MONOMER or MetaCyc_GIWR_5871_MONOMER

923. MNXR63890_i, EC 3.2.1.52
   N-acetyl-beta-D-glucosamine + 1,6-anhydro-N-acetyl-beta-muramate ⇌ N-acetyl-β-D-glucosamine(anhydrous)-N-acetylmuramate + H2O  (intracellular)
   Genes: MetaCyc_GIWR_259_MONOMER

924. MNXR62415_i, EC 3.2.1.52
   H2O + an N-acetyl-D-galactosalaminyl-[glycoprotein] ⇌ Polysaccharide + N-acetyl-beta-D-galactosamine  (intracellular)
   Genes: MetaCyc_GIWR_259_MONOMER

925. MNXR56429_i, EC 3.1.3.3
   H(+) + serine zwitterion + phosphate ⇌ H(+) + O-phosphonatooxyserine(2-) + H2O  (intracellular)
   Genes: MetaCyc_GIWR_2095_MONOMER

926. MNXR19297_i, EC 1.5.99.9
   H(+) + an oxidized factor F420 + 5,10-methylenetetrahydromethanopterin(3-) ⇌ a reduced cofactor F420 + 5,10-(methanylylidene)tetrahydromethanopterin(2-)  (intracellular)

927. MNXR24216_i, EC 3.2.2.20
   3-methyladenine + a DNA containing a purinic site ⇌ a DNA with alkylated adenine + H2O  (intracellular)
   Genes: MetaCyc_GIWR_4546_MONOMER

928. MNXR49336_i, EC 5.2.1.8
   peptidylproline (ω = 180) ⇌ peptidylproline (ω = 0)  (intracellular)
   Genes: MetaCyc_GIWR_2606_MONOMER or MetaCyc_GIWR_5055_MONOMER or MetaCyc_GIWR_19_MONOMER

929. MNXR62032_i, EC 5.1.99.1
   (S)-methylmalonyl-CoA ⇌ (R)-methylmalonyl-CoA  (intracellular)

930. trans,octacis-decaprenylphospho-beta-D-ribofuranose:FAD 2-oxidoreductase (MNXR61364_i), EC 1.1.98.3
   H(+) + trans,octacis-decaprenylphospho-beta-D-erythro-pentofuranosid-2-ulose + FADH2 ⇌ H(+) + trans,octacis-decaprenylphospho-beta-D-ribofuranose + FAD  (intracellular)
   Genes: MetaCyc_GIWR_5684_MONOMER

931. MNXR8754_i, EC 5.1.3.3, 5.1.3.-
   beta-D-galactose ⇌ alpha-D-galactose  (intracellular)
   Genes: MetaCyc_GIWR_643_MONOMER

932. MNXR20373_i, EC 2.7.1.6
   H(+) + alpha-D-galactose 1-phosphate(2-) + ADP ⇌ ATP + alpha-D-galactose  (intracellular)

933. MNXR20312_i
   a protein with oxidized disulfide bonds ⇌ a protein with reduced sulfide groups  (intracellular)
   Genes: MetaCyc_GIWR_1129_MONOMER or MetaCyc_GIWR_3257_MONOMER or MetaCyc_GIWR_4059_MONOMER or MetaCyc_GIWR_4088_MONOMER

934. MNXR63995_i
   actinorhodin intermediate ⇌ 2 Dihydrokalafungin  (intracellular)

935. 3-Hydroxy-2-methylpropanoyl-CoA hydrolase (MNXR5724_i), EC 3.1.2.4
   H(+) + CoA + 3-hydroxy-2-isobutyrate ⇌ 3-hydroxy-2-methylpropanoyl-CoA(4-) + H2O  (intracellular)
   Genes: MetaCyc_GIWR_4720_MONOMER

936. MNXR62029_i, EC 4.2.1.17
   H2O + methylacrylyl-CoA ⇌ 3-hydroxy-2-methylpropanoyl-CoA(4-)  (intracellular)
   Genes: MetaCyc_GIWR_222_MONOMER or MetaCyc_GIWR_343_MONOMER or MetaCyc_GIWR_347_MONOMER or MetaCyc_GIWR_1634_MONOMER or MetaCyc_GIWR_1995_MONOMER or MetaCyc_GIWR_1996_MONOMER or MetaCyc_GIWR_1997_MONOMER or MetaCyc_GIWR_1999_MONOMER or MetaCyc_GIWR_2628_MONOMER or MetaCyc_GIWR_2896_MONOMER or MetaCyc_GIWR_3065_MONOMER or MetaCyc_GIWR_3425_MONOMER or MetaCyc_GIWR_3629_MONOMER or MetaCyc_GIWR_3966_MONOMER or MetaCyc_GIWR_4020_MONOMER or MetaCyc_GIWR_4171_MONOMER or MetaCyc_GIWR_4242_MONOMER or MetaCyc_GIWR_4265_MONOMER or MetaCyc_GIWR_4288_MONOMER or MetaCyc_GIWR_4628_MONOMER or MetaCyc_GIWR_785_MONOMER or MetaCyc_GIWR_1232_MONOMER or MetaCyc_GIWR_1279_MONOMER or MetaCyc_GIWR_1281_MONOMER or MetaCyc_GIWR_1881_MONOMER or MetaCyc_GIWR_2002_MONOMER or MetaCyc_GIWR_2005_MONOMER or MetaCyc_GIWR_2101_MONOMER or MetaCyc_GIWR_2334_MONOMER or MetaCyc_GIWR_2759_MONOMER or MetaCyc_GIWR_4035_MONOMER or MetaCyc_GIWR_4116_MONOMER or MetaCyc_GIWR_4254_MONOMER or MetaCyc_GIWR_4619_MONOMER or MetaCyc_GIWR_4720_MONOMER or MetaCyc_GIWR_4721_MONOMER or MetaCyc_GIWR_4894_MONOMER or MetaCyc_GIWR_5036_MONOMER or MetaCyc_GIWR_5239_MONOMER or MetaCyc_GIWR_5265_MONOMER or MetaCyc_GIWR_5315_MONOMER or MetaCyc_GIWR_5669_MONOMER

937. MNXR63993_i, EC 2.3.1.-
   octaketide ⇌ a (1'-hydroxy-3',5'-dioxo-2'-(3''-oxobutanoyl)cyclohexyl)-3,5-dioxohexanethioate-[PKS-acp]  (intracellular)

938. MNXR24324_i, EC 3.1.13.1
   AMP + RNase II substrate with no poly-A tail ⇌ RNase II poly-A substrate mRNA  (intracellular)
   Genes: MetaCyc_GIWR_1570_MONOMER or MetaCyc_GIWR_3977_MONOMER

939. R07408 (MNXR8758_i), EC 1.4.3.10, 1.5.99.6, 2.6.1.82
   1-pyrroline + H2O ⇌ 4-ammoniobutanal  (intracellular)

940. MNXR21736_i, EC 1.11.1.19
   4 H(+) + phthalate(2-) + 2,2'-disulfonyl azobenzene + 3-[(4-amino-6-chloro-1,3,5-triazin-2-yl)amino]benzenesulfonate ⇌ Reactive Blue 5 + hydrogen peroxide  (intracellular)
   Genes: MetaCyc_GIWR_1644_MONOMER or MetaCyc_GIWR_5170_MONOMER

941. MNXR32942_i, EC 5.3.1.5
   aldehydo-D-xylose ⇌ D-xylulose  (intracellular)
   Genes: MetaCyc_GIWR_5343_MONOMER

942. MNXR5372_i, EC 2.7.1.17
   H(+) + D-xylulose 5-phosphate(2-) + ADP ⇌ ATP + D-xylulose  (intracellular)
   Genes: MetaCyc_GIWR_5345_MONOMER

943. MNXR63873_i, EC 2.7.7.-
   single-stranded DNA ⇌ a short RNA Segment  (intracellular)
   Genes: MetaCyc_GIWR_3844_MONOMER

944. MNXR48354_i, EC 5.4.99.12
   a tRNA pseudouridine38-40 ⇌ a tRNA uridine38-40  (intracellular)
   Genes: MetaCyc_GIWR_1447_MONOMER

945. MNXR19561_i, EC 2.7.10.1, 2.7.10.2
   H(+) + ADP + a protein-L-tyrosine phosphate ⇌ ATP + a [protein]-L-tyrosine  (intracellular)
   Genes: MetaCyc_GIWR_1690_MONOMER

946. MNXR20666_i, EC 3.1.3.48
   H2O + a protein-L-tyrosine phosphate ⇌ a [protein]-L-tyrosine + phosphate  (intracellular)
   Genes: MetaCyc_GIWR_118_MONOMER or MetaCyc_GIWR_1711_MONOMER or MetaCyc_GIWR_3239_MONOMER or MetaCyc_GIWR_3240_MONOMER or MetaCyc_GIWR_3649_MONOMER or MetaCyc_GIWR_5141_MONOMER or MetaCyc_GIWR_5142_MONOMER or MetaCyc_GIWR_6049_MONOMER

947. MNXR61477_i, EC 3.8.1.10, 3.8.1.2
   H2O + an (S)-2-haloacid ⇌ (R)-2-hydroxyacid + halide  (intracellular)
   Genes: MetaCyc_GIWR_111_MONOMER

948. MNXR62226_i, EC 4.1.2.25
   glycolaldehyde + 2-amino-6-(hydroxymethyl)-7,8-dihydropteridin-4-ol ⇌ 7,8-dihydromonapterin  (intracellular)
   Genes: MetaCyc_GIWR_5418_MONOMER

949. MNXR11325_i, EC 2.7.8.26
   H(+) + GMP(3-) + adenosylcobalamin 5'-phosphate ⇌ adenosylcobinamide-GDP + alpha-ribazole 5'-phosphate(2-)  (intracellular)
   Genes: MetaCyc_GIWR_3598_MONOMER

950. MNXR19648_i, EC 3.1.21.2
   an AP(apurinic or apyrimidinic) site created by glycosylic bond cleavage ⇌ AP site removed from DNA  (intracellular)
   Genes: MetaCyc_GIWR_1270_MONOMER

951. MNXR9565_i, EC 1.14.11.34
   H(+) + H2O + guanidine + (S)-1-pyrroline-5-carboxylate ⇌ H(+) + N(omega)-hydroxyarginine  (intracellular)

952. MNXR10991_i, EC 3.5.2.2
   H(+) + N-carbamoylglycine ⇌ hydantoin + H2O  (intracellular)
   Genes: MetaCyc_GIWR_4939_MONOMER

953. MNXR63859_i, EC 3.1.11.5
   double-stranded DNA ⇌ a 5'-phosphooligonucleotide  (intracellular)
   Genes: MetaCyc_GIWR_1215_MONOMER or MetaCyc_GIWR_1216_MONOMER or MetaCyc_GIWR_3274_MONOMER or MetaCyc_GIWR_3761_MONOMER or MetaCyc_GIWR_1214_MONOMER

954. MNXR2316_i, EC 6.3.3.2
   (6R)-5,10-methenyltetrahydrofolate + ADP + phosphate ⇌ (6S)-5-formyltetrahydrofolate(2-) + ATP  (intracellular)
   Genes: MetaCyc_GIWR_4877_MONOMER

955. MNXR22021_i, EC 3.1.1.1
   H2O + salicyl-6-hydroxy-2-cyclohexene-on-oyl ⇌ H(+) + salicyl alcohol + 6-hydroxy-2-cyclohexen-one-carboxylate  (intracellular)
   Genes: MetaCyc_GIWR_2627_MONOMER or MetaCyc_GIWR_3191_MONOMER or MetaCyc_GIWR_3433_MONOMER

956. MNXR22022_i, EC 3.1.1.1
   H2O + benzyl-6-hydroxy-2-cyclohexene-on-oyl ⇌ H(+) + benzyl alcohol + 6-hydroxy-2-cyclohexen-one-carboxylate  (intracellular)
   Genes: MetaCyc_GIWR_2627_MONOMER or MetaCyc_GIWR_3191_MONOMER or MetaCyc_GIWR_3433_MONOMER

957. MNXR19655_i, EC 3.1.22.4
   DNA combined with exogenous DNA to form a recombinational junction ⇌ resolution of recombinational junction formation of two intact strands  (intracellular)
   Genes: MetaCyc_GIWR_2659_MONOMER or MetaCyc_GIWR_2591_MONOMER or MetaCyc_GIWR_2593_MONOMER

958. MNXR1986_i, EC 3.1.2.2, 3.1.2.20
   H2O + myristoyl-CoA(4-) ⇌ H(+) + CoA + myristate  (intracellular)
   Genes: MetaCyc_GIWR_2583_MONOMER

959. MNXR1984_i, EC 3.1.2.2, 3.1.2.20
   H2O + decanoyl-CoA ⇌ H(+) + caprate + CoA  (intracellular)

960. MNXR1985_i, EC 2.3.1.16, 3.1.2.2, 3.1.2.20
   H2O + lauroyl-CoA(4-) ⇌ H(+) + CoA + laurate  (intracellular)

961. MNXR23827_i
   CDP-D-glucose(2-) ⇌ CDP-N-methyl-L-glucosamine  (intracellular)

962. MNXR63753_i
   H(+) + CDP + dihydrostreptomycin 6-phosphate(1+) ⇌ CDP-N-methyl-L-glucosamine + O-(1->4)-alpha-L-dihydrostreptosylstreptidine 6-phosphate zwitterion  (intracellular)

963. MNXR23829_i
   2 H(+) + streptomycin 6-phosphate(1+) ⇌ dihydrostreptomycin 6-phosphate(1+)  (intracellular)

964. MNXR63919_i
   3-trans,5-cis-tetradecadienoyl-CoA ⇌ 2-trans,5-cis-tetradecadienoyl-CoA  (intracellular)

965. MNXR24269_i
   H2O + 2-trans,5-cis-tetradecadienoyl-CoA ⇌ 3-hydroxy-5-cis-tetradecenoyl-CoA  (intracellular)
   Genes: MetaCyc_GIWR_222_MONOMER or MetaCyc_GIWR_343_MONOMER or MetaCyc_GIWR_347_MONOMER or MetaCyc_GIWR_1634_MONOMER or MetaCyc_GIWR_1995_MONOMER or MetaCyc_GIWR_1996_MONOMER or MetaCyc_GIWR_1997_MONOMER or MetaCyc_GIWR_1999_MONOMER or MetaCyc_GIWR_2628_MONOMER or MetaCyc_GIWR_2896_MONOMER or MetaCyc_GIWR_3065_MONOMER or MetaCyc_GIWR_3425_MONOMER or MetaCyc_GIWR_3629_MONOMER or MetaCyc_GIWR_3966_MONOMER or MetaCyc_GIWR_4020_MONOMER or MetaCyc_GIWR_4171_MONOMER or MetaCyc_GIWR_4242_MONOMER or MetaCyc_GIWR_4265_MONOMER or MetaCyc_GIWR_4288_MONOMER or MetaCyc_GIWR_4628_MONOMER

966. MNXR9339_i, EC 3.1.3.73
   H2O + adenosylcobalamin 5'-phosphate ⇌ adenosylcobalamin + phosphate  (intracellular)

967. MNXR20028_i, EC 4.2.99.18
   a 3'-terminal unsaturated sugar + a 5'-phosphopolynucleotide ⇌ a DNA containing abasic site  (intracellular)
   Genes: MetaCyc_GIWR_5483_MONOMER or MetaCyc_GIWR_1565_MONOMER

968. MNXR24138_i, EC 4.2.99.18
   a DNA containing a apyrimidinic site ⇌ a damaged DNA pyrimidine  (intracellular)
   Genes: MetaCyc_GIWR_1565_MONOMER

969. MNXR19906_i, EC 3.4.21.88
   cleaved repressor LexA ⇌ repressor LexA  (intracellular)
   Genes: MetaCyc_GIWR_2455_MONOMER

970. MNXR61689_i, EC 3.2.1.14
   H2O + chitin ⇌ chitodextrin  (intracellular)
   Genes: MetaCyc_GIWR_3531_MONOMER

971. MNXR62644_i, EC 3.2.1.14
   H2O + chitodextrin ⇌ beta-D-GlcpNAc-(1->4)-beta-D-GlcpNAc-(1->4)-beta-D-GlcpNAc  (intracellular)
   Genes: MetaCyc_GIWR_3531_MONOMER

972. MNXR62645_i, EC 3.2.1.52
   H2O + beta-D-GlcpNAc-(1->4)-beta-D-GlcpNAc-(1->4)-beta-D-GlcpNAc ⇌ N-acetyl-D-glucosamine + N,N'-diacetylchitobiose  (intracellular)
   Genes: MetaCyc_GIWR_259_MONOMER

973. MNXR62643_i, EC 3.2.1.14
   H2O + chitodextrin ⇌ N,N'-diacetylchitobiose  (intracellular)
   Genes: MetaCyc_GIWR_3531_MONOMER

974. MNXR37688_i, EC 6.2.1.26
   ADP + phosphate + 4-(2'-carboxyphenyl)-4-oxobutyryl-CoA ⇌ CoA + 2-succinatobenzoate + ATP  (intracellular)
   Genes: MetaCyc_GIWR_942_MONOMER

975. aryl-sulfate sulfohydrolase (MNXR59230_i), EC 3.1.6.1
   H(+) + phenol + sulfate ⇌ aryl sulfate + H2O  (intracellular)
   Genes: MetaCyc_GIWR_1326_MONOMER or MetaCyc_GIWR_4309_MONOMER or MetaCyc_GIWR_4507_MONOMER or MetaCyc_GIWR_4669_MONOMER

976. MNXR23796_i
   CoA + ATP + (3R)-3-isopropenyl-6-oxoheptanoate ⇌ (3R)-3-isopropenyl-6-oxoheptanoyl-CoA + ADP + phosphate  (intracellular)

977. MNXR23800_i
   H(+) + (1S,4R)-1-hydroxylimonen-2-one + reduced DCPIP ⇌ (1S,2S,4R)-limonene-1,2-diol + 2,6-dichloroindophenol  (intracellular)

978. MNXR9823_i, EC 3.3.2.8
   H2O + (4R)-limonene 1alpha,2alpha-epoxide ⇌ (1S,2S,4R)-limonene-1,2-diol  (intracellular)
   Genes: MetaCyc_GIWR_360_MONOMER or MetaCyc_GIWR_908_MONOMER or MetaCyc_GIWR_2414_MONOMER or MetaCyc_GIWR_3055_MONOMER or MetaCyc_GIWR_4651_MONOMER

979. MNXR23801_i
   H(+) + (1R,4S)-1-hydroxylimonen-2-one + reduced DCPIP ⇌ (1R,2R,4S)-limonene-1,2-diol + 2,6-dichloroindophenol  (intracellular)

980. beta-Lactamhydrolase (MNXR37040_i), EC 3.5.2.6
   beta-lactam + H2O ⇌ a substituted β-amino acid  (intracellular)
   Genes: MetaCyc_GIWR_1078_MONOMER or MetaCyc_GIWR_2676_MONOMER or MetaCyc_GIWR_2783_MONOMER or MetaCyc_GIWR_3792_MONOMER or MetaCyc_GIWR_5109_MONOMER or MetaCyc_GIWR_5432_MONOMER or MetaCyc_GIWR_5814_MONOMER or MetaCyc_GIWR_2366_MONOMER

981. MNXR6608_i, EC 3.3.2.8
   limonene 1,2-epoxide + H2O ⇌ limonene-1,2-diol  (intracellular)
   Genes: MetaCyc_GIWR_360_MONOMER or MetaCyc_GIWR_908_MONOMER or MetaCyc_GIWR_2414_MONOMER or MetaCyc_GIWR_3055_MONOMER or MetaCyc_GIWR_4651_MONOMER

982. MNXR23805_i
   CoA + ATP + (3S)-3-isopropenyl-6-oxoheptanoate ⇌ (3S)-3-isopropenyl-6-oxoheptanoyl-CoA + ADP + phosphate  (intracellular)

983. MNXR24139_i, EC 3.2.2.23
   an AP(apurinic or apyrimidinic) site created by glycosylic bond cleavage ⇌ a damaged DNA (purine or pyrimidine)  (intracellular)
   Genes: MetaCyc_GIWR_1640_MONOMER or MetaCyc_GIWR_2186_MONOMER or MetaCyc_GIWR_4926_MONOMER

984. MNXR20037_i, EC 5.3.3.14
   a cis-Δ3-decenoyl-[acp] ⇌ a trans-Δ2-decenoyl-[acp]  (intracellular)

985. cutin hydrolase (MNXR19627_i), EC 3.1.1.74
   H2O + cutins ⇌ a cutin monomer  (intracellular)
   Genes: MetaCyc_GIWR_1450_MONOMER or MetaCyc_GIWR_3124_MONOMER or MetaCyc_GIWR_3368_MONOMER

986. MNXR62102_i, EC 2.5.1.17
   ATP + cob(I)yrinate a,c-diamide ⇌ adenosylcob(III)yrinate a,c-diamide + triphosphate(4-)  (intracellular)
   Genes: MetaCyc_GIWR_4364_MONOMER or MetaCyc_GIWR_2317_MONOMER

987. MNXR61873_i, EC 3.1.1.29
   H2O + N-substituted aminoacyl-tRNA ⇌ an N-substituted amino acid + polynucleotide  (intracellular)
   Genes: MetaCyc_GIWR_4830_MONOMER

988. MNXR62606_i, EC 3.1.1.29
   H2O + Asn-tRNA(Asn) ⇌ 2 H(+) + L-asparagine zwitterion + tRNA(Asn)  (intracellular)
   Genes: MetaCyc_GIWR_4830_MONOMER

989. MNXR61929_i, EC 4.1.99.3
   cyclobutadipyrimidine ⇌ DNA-Adjacent-Pyrimidines  (intracellular)
   Genes: MetaCyc_GIWR_2271_MONOMER

990. Aliphatic amide hydro-lyase (MNXR35772_i), EC 4.2.1.84
   H2O + a nitrile ⇌ fatty amide  (intracellular)
   Genes: MetaCyc_GIWR_5882_MONOMER or MetaCyc_GIWR_5883_MONOMER or MetaCyc_GIWR_652_MONOMER or MetaCyc_GIWR_653_MONOMER

991. MNXR20792_i
   (S)-4,5-dihydroxypentane-2,3-dione ⇌ (2S,4S)-2-methyl-2,4-dihydroxydihydrofuran-3-one  (intracellular)

992. MNXR20794_i
   H2O + (2S,4S)-2-methyl-2,4-dihydroxydihydrofuran-3-one ⇌ (2S,4S)-2-methyl-2,3,3,4-tetrahydroxytetrahydrofuran  (intracellular)

993. RXN-14006
   S-methyl-5-thio-D-ribulose 1-phosphate(2-) ⇌ 1-methylthio-xylulose 5-phosphate: C6H11O7PS  (intracellular)

994. MNXR63002_i
   2-Hydroxy-2,4-pentadienoate ⇌ (3Z)-2-oxopent-3-enoate  (intracellular)

995. MNXR24096_i, EC 1.14.13.105
   H(+) + 3-isopropenyl-6-oxoheptanoate ⇌ 7-hydroxy-4-isopropenyl-7-methyloxepan-2-one  (intracellular)

996. MNXR62124_i
   (S)-4,5-dihydroxypentane-2,3-dione ⇌ (2R,4S)-2-methyl-2,4-dihydroxydihydrofuran-3-one  (intracellular)

997. MNXR62125_i
   H2O + (2R,4S)-2-methyl-2,4-dihydroxydihydrofuran-3-one ⇌ (2R,4S)-2-methyltetrahydrofuran-2,3,3,4-tetrol  (intracellular)

998. MNXR24194_i, EC 5.99.1.-
   a DNA segment ⇌ a DNA segment in reverse orientation  (intracellular)
   Genes: MetaCyc_GIWR_1457_MONOMER or MetaCyc_GIWR_2434_MONOMER or MetaCyc_GIWR_3488_MONOMER or MetaCyc_GIWR_4512_MONOMER

999. MNXR24441_i, EC 1.-.-.-
   H(+) + a 3-oxo-C87-trans-keto-mycolate-[pks13-c-ppb] ⇌ a C87-trans-keto-mycolate-[pks13-c-ppb]  (intracellular)

1000. MNXR24440_i, EC 1.-.-.-
   H(+) + a 3-oxo-C86-cis-keto-mycolate-[pks13-c-ppb] ⇌ a C86-cis-keto-mycolate-[pks13-c-ppb]  (intracellular)

1001. MNXR24439_i, EC 1.-.-.-
   H(+) + a 3-oxo-C86-trans-methoxy-mycolate-[pks13-c-ppb] ⇌ a C86-trans-methoxy-mycolate-[pks13-c-ppb]  (intracellular)

1002. MNXR24438_i, EC 1.-.-.-
   H(+) + a 3-oxo-C85-cis-methoxy-mycolate-[pks13-c-ppb] ⇌ a C85-cis-methoxy-mycolate-[pks13-c-ppb]  (intracellular)

1003. MNXR24437_i, EC 1.-.-.-
   H(+) + a 3-oxo-C78-α-mycolate-[pks13-c-ppb] ⇌ a C78-α-mycolate-[pks13-c-ppb]  (intracellular)

1004. MNXR22310_i, EC 5.3.3.1
   cholest-4-en-3-one ⇌ cholest-5-en-3-one  (intracellular)
   Genes: MetaCyc_GIWR_4675_MONOMER

1005. MNXR22368_i, EC 5.3.3.1
   3-oxo-24-ethyl-cholest-5-ene ⇌ 3-oxo-24-ethyl-cholest-4-ene  (intracellular)

1006. MNXR22400_i
   cyclic- 3,4-O-oxalyl-L-threonate ⇌ cyclic-2,3-O-oxalyl-L-threonate  (intracellular)

1007. MNXR22398_i
   2,3-diketogulonate ⇌ 2-carboxy-L-xylonolactone  (intracellular)

1008. MNXR22399_i
   H2O + 2-carboxy-L-xylonolactone ⇌ H(+) + 2-carboxy-L-threo-pentonate  (intracellular)

1009. MNXR63871_i
   ADP + single-stranded DNA + phosphate ⇌ a supercoiled duplex DNA + ATP  (intracellular)
   Genes: MetaCyc_GIWR_1810_MONOMER or MetaCyc_GIWR_1811_MONOMER or MetaCyc_GIWR_1816_MONOMER or MetaCyc_GIWR_2169_MONOMER or MetaCyc_GIWR_2616_MONOMER or MetaCyc_GIWR_4916_MONOMER or MetaCyc_GIWR_5282_MONOMER or MetaCyc_GIWR_6083_MONOMER

1010. MNXR21669_i, EC 4.2.1.-
   H2O + 5-chloro-4-hydroxy-2-oxopentanoate ⇌ 5-chloro-5-deoxy-D-ribonate  (intracellular)
   Genes: MetaCyc_GIWR_176_MONOMER

1011. MNXR21666_i
   H(+) + 5-chloro-5-deoxy-D-ribonate ⇌ 5-chloro-5-deoxy-D-ribono-γ-lactone + H2O  (intracellular)

1012. MNXR24206_i, EC 2.7.7.-
   an insertion sequence element IS30 ⇌ an insertion sequence IS30 with integrated transposon  (intracellular)
   Genes: MetaCyc_GIWR_289_MONOMER or MetaCyc_GIWR_501_MONOMER or MetaCyc_GIWR_556_MONOMER or MetaCyc_GIWR_3284_MONOMER or MetaCyc_GIWR_5989_MONOMER

1013. MNXR24562_i
   a cis,cis-delta3,15-C34:2-[acp] ⇌ a trans-delta2-cis-delta15-C34:2-[acp]  (intracellular)

1014. BIOMASS_REACTION
   glycine + L-tyrosine zwitterion + L-aspartate(1-) + L-lysinium(1+) + L-threonine zwitterion + L-isoleucine zwitterion + L-leucine zwitterion + L-valine zwitterion + L-argininium(1+) + L-asparagine zwitterion + glutamate(1-) + L-glutamine zwitterion + L-proline + L-histidine zwitterion + L-alanine zwitterion + L-serine + L-cysteine zwitterion + L-methionine zwitterion + L-phenylalanine + L-tryptophan zwitterion + AMP + GMP(3-) + CMP + UMP(2-) + dAMP + dGMP(2-) + dCMP(2-) + dTMP + glycogen + ATP → ADP + phosphate + biomass  (biomass)

1015. MNXR24444_i, EC 2.3.1.-
   alpha,alpha'-trehalose 6-mycolate + a mycobacterial arabinogalactan ⇌ mycolyl-arabinogalactan-peptidoglycan complex + alpha,alpha-trehalose  (intracellular)
   Genes: MetaCyc_GIWR_5702_MONOMER

1016. MNXR24448_i, EC 2.3.1.-
   arabinogalactan-trans-keto-mycolate + alpha,alpha-trehalose ⇌ a mycobacterial arabinogalactan + trehalose-trans-keto-mono-mycolate  (intracellular)
   Genes: MetaCyc_GIWR_5702_MONOMER

1017. MNXR24447_i, EC 2.3.1.-
   arabinogalactan-cis-keto-mycolate + alpha,alpha-trehalose ⇌ a mycobacterial arabinogalactan + trehalose-cis-keto-mono-mycolate  (intracellular)
   Genes: MetaCyc_GIWR_5702_MONOMER

1018. MNXR24446_i, EC 2.3.1.-
   arabinogalactan-trans-methoxy-mycolate + alpha,alpha-trehalose ⇌ a mycobacterial arabinogalactan + trehalose-trans-methoxy-mono-mycolate  (intracellular)
   Genes: MetaCyc_GIWR_5702_MONOMER

1019. MNXR24445_i, EC 2.3.1.-
   arabinogalactan-cis-methoxy-mycolate + alpha,alpha-trehalose ⇌ a mycobacterial arabinogalactan + trehalose-cis-methoxy-mono-mycolate  (intracellular)
   Genes: MetaCyc_GIWR_5702_MONOMER

1020. MNXR24420_i, EC 2.3.1.-
   alpha,alpha-trehalose + trehalose-cis-methoxy-di-mycolate ⇌ 2 trehalose-cis-methoxy-mono-mycolate  (intracellular)
   Genes: MetaCyc_GIWR_5702_MONOMER

1021. MNXR24421_i, EC 2.3.1.-
   alpha,alpha-trehalose + trehalose-trans-methoxy-di-mycolate ⇌ 2 trehalose-trans-methoxy-mono-mycolate  (intracellular)
   Genes: MetaCyc_GIWR_5702_MONOMER

1022. MNXR24422_i, EC 2.3.1.-
   alpha,alpha-trehalose + trehalose-cis-keto-di-mycolate ⇌ 2 trehalose-cis-keto-mono-mycolate  (intracellular)
   Genes: MetaCyc_GIWR_5702_MONOMER

1023. MNXR24423_i, EC 2.3.1.-
   alpha,alpha-trehalose + trehalose-trans-keto-di-mycolate ⇌ 2 trehalose-trans-keto-mono-mycolate  (intracellular)
   Genes: MetaCyc_GIWR_5702_MONOMER

1024. alpha,alpha'-trehalose-6-mycolate:alpha,alpha'-trehalose-6-mycolate 6'-mycolyltransferase (MNXR17205_i), EC 2.3.1.122
   alpha,alpha-trehalose + alpha,alpha'-trehalose 6,6'-bismycolate ⇌ 2 alpha,alpha'-trehalose 6-mycolate  (intracellular)
   Genes: MetaCyc_GIWR_5702_MONOMER

1025. MNXR24432_i, EC 3.1.3.12
   alpha,alpha'-trehalose 6-mycolate + phosphate ⇌ 6-O-mycolyl-trehalose-6-phosphate + H2O  (intracellular)

1026. MNXR19827_i, EC 3.4.11.-, 3.4.11.2, 3.4.21.-
   polypeptide ⇌ 2 polypeptide  (intracellular)
   Genes: MetaCyc_GIWR_4089_MONOMER

1027. ATP:protein phosphotransferase (MNXR59119_i), EC 2.7.1.13, 2.7.11.1, 2.7.11.10, 2.7.11.11, 2.7.11.12, 2.7.11.13, 2.7.11.17, 2.7.11.21, 2.7.11.22, 2.7.11.24, 2.7.11.25, 2.7.11.30, 2.7.11.8, 2.7.11.9, 2.7.12.1, 2.7.12.2
   ATP + protein polypeptide chain ⇌ a phosphoprotein + ADP  (intracellular)
   Genes: MetaCyc_GIWR_25_MONOMER or MetaCyc_GIWR_26_MONOMER or MetaCyc_GIWR_708_MONOMER or MetaCyc_GIWR_1039_MONOMER or MetaCyc_GIWR_1072_MONOMER or MetaCyc_GIWR_1082_MONOMER or MetaCyc_GIWR_3565_MONOMER or MetaCyc_GIWR_4733_MONOMER or MetaCyc_GIWR_5130_MONOMER or MetaCyc_GIWR_5451_MONOMER or MetaCyc_GIWR_5692_MONOMER

1028. Phosphoprotein phosphohydrolase (MNXR59120_i), EC 3.1.3.16
   H2O + a phosphoprotein ⇌ protein polypeptide chain + phosphate  (intracellular)
   Genes: MetaCyc_GIWR_6049_MONOMER

1029. MNXR62024_i, EC 1.3.8.-
   H(+) + isobutyryl-CoA + FAD ⇌ H(+) + FADH2 + methylacrylyl-CoA  (intracellular)
   Genes: MetaCyc_GIWR_4627_MONOMER

1030. MNXR19557_i, EC 2.7.1.63
   beta-D-glucose + long chain polyphosphate ⇌ beta-D-glucose 6-phosphate(2-) + long chain polyphosphate  (intracellular)
   Genes: MetaCyc_GIWR_2476_MONOMER

1031. MNXR20651_i, EC 2.7.4.1
   ATP + long chain polyphosphate ⇌ long chain polyphosphate + ADP  (intracellular)
   Genes: MetaCyc_GIWR_2153_MONOMER